GCF_000154205.1_ASM15420v1_genomic (zimmmermann-kogadeeva-group/GEMsembler): D-xylose degradation I
Organism: an organism or community that the file does not name
6 reactions and 1 gene.

- D-Glucose <=> D-Fructose in the cytosol. D-glucose aldose-ketose-isomerase (EC 5.3.1.5), encoded by NZ_DS362237.1_56865_55567.
- beta-D-Glucose <=> D-Fructose in the cytosol. D-glucose aldose-ketose-isomerase (EC 5.3.1.5), encoded by NZ_DS362237.1_56865_55567.
- ALPHA-D-GLUCOSE <=> D-Fructose in the cytosol. alpha-D-Glucose aldose-ketose-isomerase (EC 5.3.1.5), encoded by NZ_DS362237.1_56865_55567.
- Xylose <=> D-Lyxulose in the cytosol. D-xylose aldose-ketose-isomerase (EC 5.3.1.5), encoded by NZ_DS362237.1_56865_55567.
- alpha-D-Xylose <=> D-Lyxulose in the cytosol. D-xylose aldose-ketose-isomerase (EC 5.3.1.5), encoded by NZ_DS362237.1_56865_55567.
- beta-D-Xylose <=> D-Lyxulose in the cytosol. D-xylose aldose-ketose-isomerase (EC 5.3.1.5), encoded by NZ_DS362237.1_56865_55567.